Cardiolipin Biosynthesis CL(i-13:0/i-20:0/i-18:0/i-13:0) (SMP0059735, PW060679)

Organism: Homo sapiens
Category: Disease

Description
Cardiolipin (CL) is an important component of the inner mitochondrial membrane where it constitutes about 20% of the total lipid composition. It is essential for the optimal function of numerous enzymes that are involved in mitochondrial energy metabolism. (Wikipedia) Cardiolipin biosynthesis occurs mainly in the mitochondria, but there also exists an alternative synthesis route for CDP-diacylglycerol that takes place in the endoplasmic reticulum. This second route may supplement this pathway. All membrane-localized enzymes are coloured dark green in the image. First, dihydroxyacetone phosphate (or glycerone phosphate) from glycolysis is used by the cytosolic enzyme glycerol-3-phosphate dehydrogenase [NAD(+)] to synthesize sn-glycerol 3-phosphate. Second, the mitochondrial outer membrane enzyme glycerol-3-phosphate acyltransferase esterifies an acyl-group to the sn-1 position of sn-glycerol 3-phosphate to form 1-acyl-sn-glycerol 3-phosphate (lysophosphatidic acid or LPA). Third, the enzyme 1-acyl-sn-glycerol-3-phosphate acyltransferase converts LPA into phosphatidic acid (PA or 1,2-diacyl-sn-glycerol 3-phosphate) by esterifying an acyl-group to the sn-2 position of the glycerol backbone. PA is then transferred to the inner mitochondrial membrane to continue cardiolipin synthesis. Fourth, magnesium-dependent phosphatidate cytidylyltransferase catalyzes the conversion of PA into CDP-diacylglycerol. Fifth, CDP-diacylglycerol--glycerol-3-phosphate 3-phosphatidyltransferase synthesizes phosphatidylglycerophosphate (PGP). Sixth, phosphatidylglycerophosphatase and protein-tyrosine phosphatase dephosphorylates PGP to form phosphatidylglycerol (PG). Last, cardiolipin synthase catalyzes the synthesis of cardiolipin by transferring a phosphatidyl group from a second CDP-diacylglycerol to PG. It requires a divalent metal cation cofactor. Newly synthesized cardiolipins undergo remodeling, a process carried out by the enzyme tafazzin. A mutated tafazzin gene disrupts this post-synthetic remodeling and causes Barth syndrome (BTHS), an X-linked human disease (PMID: 16973164). BTHS patients seem to lack acyl specificity and consequently, many potential cardiolipin species can exist (PMID: 16226238).

Steps
1. NADH + Dihydroxyacetone phosphate + Hydrogen Ion => NAD + Glycerol 3-phosphate; catalysed by Glycerol-3-phosphate dehydrogenase [NAD(+)], cytoplasmic (GPD1)
2. Isotridecanoyl-CoA + Glycerol 3-phosphate => Coenzyme A + LPA(i-13:0/0:0); catalysed by Glycerol-3-phosphate acyltransferase 1, mitochondrial (GPAM)
3. LPA(i-13:0/0:0) + Isoeicosanoyl-CoA => Coenzyme A + PA(i-13:0/i-20:0); catalysed by 1-acyl-sn-glycerol-3-phosphate acyltransferase epsilon (AGPAT5)
4. Cytidine triphosphate + PA(i-13:0/i-20:0) => CDP-DG(i-13:0/i-20:0) + Pyrophosphate; catalysed by Phosphatidate cytidylyltransferase 2 (CDS2); EC 2.7.7.41
5. CDP-DG(i-13:0/i-20:0) + Glycerol 3-phosphate => Cytidine monophosphate + PGP(i-13:0/i-20:0); catalysed by CDP-diacylglycerol--glycerol-3-phosphate 3-phosphatidyltransferase, mitochondrial (PGS1); EC 2.7.8.5
6. Water + PGP(i-13:0/i-20:0) => PG(i-13:0/i-20:0) + Phosphate; catalysed by Phosphatidylglycerophosphatase and protein-tyrosine phosphatase 1 (PTPMT1)
7. PG(i-13:0/i-20:0) + CDP-DG(i-18:0/i-13:0) => Cytidine monophosphate + CL(i-13:0/i-20:0/i-18:0/i-13:0); catalysed by Cardiolipin synthase (CRLS1)

Linked pathways
Glycolysis via Dihydroxyacetone phosphate

Proteins
Phosphatidate cytidylyltransferase 2 (CDS2, O95674); Cardiolipin synthase (CRLS1, Q9UJA2); CDP-diacylglycerol--glycerol-3-phosphate 3-phosphatidyltransferase, mitochondrial (PGS1, Q32NB8); Glycerol-3-phosphate acyltransferase 1, mitochondrial (GPAM, Q9HCL2); Glycerol-3-phosphate dehydrogenase [NAD(+)], cytoplasmic (GPD1, P21695); Phosphatidylglycerophosphatase and protein-tyrosine phosphatase 1 (PTPMT1, Q8WUK0); 1-acyl-sn-glycerol-3-phosphate acyltransferase epsilon (AGPAT5, Q9NUQ2)

Metabolites
CDP-DG(i-13:0/i-20:0); CDP-DG(i-18:0/i-13:0); CL(i-13:0/i-20:0/i-18:0/i-13:0); Coenzyme A; Cytidine monophosphate; Cytidine triphosphate; Dihydroxyacetone phosphate; Glycerol 3-phosphate; Hydrogen Ion; Isoeicosanoyl-CoA; Isotridecanoyl-CoA; LPA(i-13:0/0:0); NAD; NADH; PA(i-13:0/i-20:0); PG(i-13:0/i-20:0); PGP(i-13:0/i-20:0); Phosphate; Pyrophosphate; Water

References
PMID 16678169, PMID 21173190, PMID 22409430, PMID 18238778, PMID 16460752, PMID 24549054, PMID 7772607, PMID 14702039, PMID 17974005